Thiamine metabolism in Pseudescherichia vulneris
Subsystem of 566.7 (emmamglass/ProbioticsAndWomensHealth), a genome-scale metabolic model of Pseudescherichia vulneris. It holds 9 reactions and 10 genes.
The model file names no subsystems; reactions are grouped by the subsystem or pathway that their identifiers have in BiGG, VMH, KEGG or MetaCyc, so a group may be only a fragment of its pathway.
Identifiers like kot:EH164_07855 are KEGG genes, often of other species, which seem to stand in for this genome's matching genes.

reaction | equation | compartment | EC | gene rule | PMID
rxn28046_c: Hydroxymethylpyrimidine Kinase (Phosphorylating) | Toxopyrimidine + ATP ⇌ ADP + H+ + 4-Amino-5-phosphomethyl-2-methylpyrimidine | cytosol | 2.7.1.49 | kot:EH164_07855 | -
rxn28109_c: Hydroxymethylpyrimidine Phosphokinase | 4-Amino-5-phosphomethyl-2-methylpyrimidine + ATP ⇌ 4-Amino-2-methyl-5-diphosphomethylpyrimidine + ADP | cytosol | 2.7.4.7 | kot:EH164_07855 | -
rxn29006_c: Tmp-Ppase | 4-Methyl-5--2-phosphoethyl-thiazole + H+ + 4-Amino-2-methyl-5-diphosphomethylpyrimidine ⇌ PPi + Thiamine phosphate | cytosol | 2.5.1.3 | ksa:C813_14115 | -
rxn38718_c: ATP:thiamin-phosphate phosphotransferase | Thiamine phosphate + ATP → TPP + ADP | cytosol | 2.7.4.16 | spt:SPA2304 or glj:GKIL_1861 | -
rxn31790_c: Thiamin Diphosphate Phosphohydrolase | H2O + TPP ⇌ Phosphate + H+ + Thiamine phosphate | cytosol | 3.6.1.15 | psuu:Psuf_007680 or cfq:C2U38_01865 | -
rxn33098_c: Rxnqt-4191.D | H2O + Thiamine phosphate → Thiamin + Phosphate + H+ | cytosol | 3.1.3.-, 3.1.3.100, 3.1.3.2 | llm:llmg_1854 or psuu:Psuf_007680 or cfq:C2U38_01865 | -
rxn01538_c: ATP:thiamine phosphotransferase | ADP + Thiamine phosphate → ATP + Thiamin | cytosol | 2.7.1.89 | kin:AB182_09625 | -
rxn31983_c: Hydroxyethylthiazole Kinase | 4-Methyl-5--2-hydroxyethyl-thiazole + ATP ⇌ ADP + H+ + 4-Methyl-5--2-phosphoethyl-thiazole | cytosol | 2.7.1.50 | pdz:HHA33_10810 | -
rxn27845_c: 1-Deoxy-D-Xylulose-5-Phosphate Synthase | Pyruvate + H+ + Glyceraldehyde3-phosphate → CO2 + 1-deoxy-D-xylulose5-phosphate | cytosol | 2.2.1.7 | eco:b0420 | -